One carbon pool by folate in an organism or community that the file does not name
Subsystem of model_acaldus_new (ruirnunes/MicrobialCommunity), a genome-scale metabolic model of an organism or community that the file does not name. It holds 7 reactions and 5 genes.

- NAD+ + 5-Methyltetrahydrofolate <-> H+ + NADH + 5,10-Methylenetetrahydrofolate in the inside. 5-Methyltetrahydrofolate + NAD+ <=> 5,10-Methylenetetrahydrofolate + NADH + H+ (EC 1.5.1.20), encoded by AEK56986.
- NADP+ + 5-Methyltetrahydrofolate <-> H+ + NADPH + 5,10-Methylenetetrahydrofolate in the inside. 5-Methyltetrahydrofolate + NADP+ <=> 5,10-Methylenetetrahydrofolate + NADPH + H+ (EC 1.5.1.20), encoded by AEK56986.
- [Protein]-S8-aminomethyldihydrolipoyllysine + Tetrahydrofolate <-> Ammonia + Dihydrolipoylprotein + 5,10-Methylenetetrahydrofolate in the inside. [Protein]-S8-aminomethyldihydrolipoyllysine + Tetrahydrofolate <=> Dihydrolipoylprotein + 5,10-Methylenetetrahydrofolate + Ammonia (EC 2.1.2.10), encoded by AEK57560.
- H+ + NADPH + dUMP + 5,10-Methylenetetrahydrofolate <-> NADP+ + dTMP + Tetrahydrofolate in the inside. 5,10-Methylenetetrahydrofolate + dUMP + NADPH + H+ <=> Tetrahydrofolate + dTMP + NADP+ (EC 2.1.1.148), encoded by AEK58426.
- Glycine + H2O + 5,10-Methylenetetrahydrofolate <-> L-Serine + Tetrahydrofolate in the inside. 5,10-Methylenetetrahydrofolate + Glycine + H2O <=> Tetrahydrofolate + L-Serine (EC 2.1.2.1), encoded by AEK57229.
- Folinic acid <-> H2O + 5,10-Methenyltetrahydrofolate in the inside. Folinic acid <=> 5,10-Methenyltetrahydrofolate + H2O (EC 2.1.2.10), encoded by AEK57560.
- H+ + Folinic acid + ATP <-> 5,10-Methenyltetrahydrofolate + ADP + Orthophosphate in the inside. ATP + Folinic acid + H+ <=> ADP + Orthophosphate + 5,10-Methenyltetrahydrofolate (EC 6.3.3.2), encoded by AEK57349.

Genes: AEK56986, AEK57560, AEK58426, AEK57229, AEK57349